One subsystem of Model Exported from COBRA Toolbox (hongzhonglu/yeast_GEM_multi_omics_analysis), a genome-scale metabolic model of Saccharomyces cerevisiae S288C: 11 reactions and 7 genes.

1. thiamin diphosphatase
   2 H2O + TDP => H+ + 2 phosphate + thiamine  (cytoplasm)
   Genes: PHO3
   Note: MetaNetX ID curated (PR #220)

2. thiamin phosphatase
   H2O + TMP => phosphate + thiamine  (cytoplasm)
   Genes: PHO3

3. 4-amino-5-hydroxymethyl-2-methylpyrimidine synthetase
   5'-phosphoribosyl-5-aminoimidazole => 4-amino-5-hydroxymethyl-2-methylpyrimidine + glycolaldehyde + H+ + phosphate  (cytoplasm)
   Genes: THI5
   Note: model.S(601,2491) curated (PR #222)

4. hydroxymethylpyrimidine kinase (ATP)
   4-amino-5-hydroxymethyl-2-methylpyrimidine + ATP => 4-amino-2-methyl-5-phosphomethylpyrimidine + ADP + H+  (cytoplasm)
   Genes: THI20 or THI21 or THI22

5. phosphomethylpyrimidine kinase
   4-amino-2-methyl-5-phosphomethylpyrimidine + ATP => 4-amino-2-methyl-5-diphosphomethylpyrimidine + ADP  (cytoplasm)
   Genes: THI20 or THI21 or THI22

6. thiamine-phosphate diphosphorylase
   4-amino-2-methyl-5-diphosphomethylpyrimidine + 4-methyl-5-(2-phosphonooxyethyl)thiazole + H+ => diphosphate + TMP  (cytoplasm)
   Genes: THI6

7. thiamine-phosphate kinase
   ATP + TMP => ADP + TDP  (cytoplasm)

8. thiaminase
   H2O + thiamine => 4-amino-5-hydroxymethyl-2-methylpyrimidine + 5-(2-hydroxyethyl)-4-methylthiazole + H+  (cytoplasm)

9. thiazole phosphate synthesis (ribose 5-phosphate)
   H+ + L-cysteine + L-glycine + O-acetyl-L-homoserine + ribose-5-phosphate => 4-methyl-5-(2-phosphonooxyethyl)thiazole + acetate + ammonium + carbon dioxide + gamma-aminobutyrate + 3 H2O + pyruvate  (cytoplasm)

10. thiazole phosphate synthesis (xylulose 5-phosphate)
   D-xylulose 5-phosphate + H+ + L-cysteine + L-glycine + O-acetyl-L-homoserine => 4-methyl-5-(2-phosphonooxyethyl)thiazole + acetate + ammonium + carbon dioxide + gamma-aminobutyrate + 3 H2O + pyruvate  (cytoplasm)

11. farnesyl diphosphatase
   farnesyl diphosphate + H2O => diphosphate + farnesol  (cytoplasm)
   Genes: PHO8
   Note: New rxns from databases curation (PR #304)

Subsystem: Thiamine metabolism